Cardiolipin Biosynthesis CL(20:2(11Z,14Z)/18:2(9Z,12Z)/18:2(9Z,12Z)/14:0) (SMP0242547)

Organism: Homo sapiens
Category: Metabolite Pathway / Metabolic

Reactions among these elements:
1. Dihydroxyacetone phosphate + NADH => Glycerol 3-phosphate + NAD; catalyst: Glycerol-3-phosphate dehydrogenase [NAD(+)], cytoplasmic (GPD1)
2. Eicosadienoyl-CoA + Glycerol 3-phosphate => Coenzyme A + LysoPA(20:2(11Z,14Z)/0:0); catalyst: Glycerol-3-phosphate acyltransferase (GPAM)
3. LysoPA(20:2(11Z,14Z)/0:0) + Linoleoyl-CoA => PA(20:2(11Z,14Z)/18:2(9Z,12Z)) + Coenzyme A; catalyst: 1-Acyl-sn-glycerol-3-phosphate acyltransferase epsilon (AGPAT5)
4. Cytidine triphosphate + PA(20:2(11Z,14Z)/18:2(9Z,12Z)) => Pyrophosphate + CDP-DG(20:2(11Z,14Z)/18:2(9Z,12Z)); catalyst: Phosphatidate cytidylyltransferase 2 (CDS2)
5. CDP-DG(20:2(11Z,14Z)/18:2(9Z,12Z)) + Glycerol 3-phosphate => PGP(20:2(11Z,14Z)/18:2(9Z,12Z)) + Cytidine monophosphate; catalyst: CDP-diacylglycerol--glycerol-3-phosphate 3-phosphatidyltransferase, mitochondrial (PGS1)

Proteins:
Glycerol-3-phosphate dehydrogenase [NAD(+)], cytoplasmic (GPD1, P21695); 1-Acyl-sn-glycerol-3-phosphate acyltransferase epsilon (AGPAT5, Q9NUQ2); Phosphatidate cytidylyltransferase 2 (CDS2, O95674); CDP-diacylglycerol--glycerol-3-phosphate 3-phosphatidyltransferase, mitochondrial (PGS1, Q32NB8); Phosphatidylglycerophosphatase and protein-tyrosine phosphatase 1 (PTPMT1, Q8WUK0); Cardiolipin synthase (CRLS1, Q9UJA2); Glycerol-3-phosphate acyltransferase

Genes in the diagram:
GPAM

Metabolites:
CDP-DG(20:2(11Z,14Z)/18:2(9Z,12Z)); Coenzyme A; Cytidine monophosphate; Cytidine triphosphate; Dihydroxyacetone phosphate; Eicosadienoyl-CoA; Glycerol 3-phosphate; Hydrogen Ion; Linoleoyl-CoA; LysoPA(20:2(11Z,14Z)/0:0); NAD; NADH; PA(20:2(11Z,14Z)/18:2(9Z,12Z)); PG(16:0/16:0); PGP(20:2(11Z,14Z)/18:2(9Z,12Z)); Phosphate; Pyrophosphate; Water

Summary:
Cardiolipin (CL) is an important component of the inner mitochondrial membrane where it constitutes about 20% of the total lipid composition. It is essential for the optimal function of numerous enzymes that are involved in mitochondrial energy metabolism (Wikipedia). Cardiolipin biosynthesis occurs mainly in the mitochondria, but there also exists an alternative synthesis route for CDP-diacylglycerol that takes place in the endoplasmic reticulum. This second route may supplement this pathway. All membrane-localized enzymes are coloured dark green in the image. First, dihydroxyacetone phosphate (or glycerone phosphate) from glycolysis is used by the cytosolic enzyme glycerol-3-phosphate dehydrogenase [NAD(+)] to synthesize sn-glycerol 3-phosphate. Second, the mitochondrial outer membrane enzyme glycerol-3-phosphate acyltransferase esterifies an acyl-group to the sn-1 position of sn-glycerol 3-phosphate to form 1-acyl-sn-glycerol 3-phosphate (lysophosphatidic acid or LPA). Third, the enzyme 1-acyl-sn-glycerol-3-phosphate acyltransferase converts LPA into phosphatidic acid (PA or 1,2-diacyl-sn-glycerol 3-phosphate) by esterifying an acyl-group to the sn-2 position of the glycerol backbone. PA is then transferred to the inner mitochondrial membrane to continue cardiolipin synthesis. Fourth, magnesium-dependent phosphatidate cytidylyltransferase catalyzes the conversion of PA into CDP-diacylglycerol. Fifth, CDP-diacylglycerol--glycerol-3-phosphate 3-phosphatidyltransferase synthesizes phosphatidylglycerophosphate (PGP). Sixth, phosphatidylglycerophosphatase and protein-tyrosine phosphatase dephosphorylates PGP to form phosphatidylglycerol (PG). Last, cardiolipin synthase catalyzes the synthesis of cardiolipin by transferring a phosphatidyl group from a second CDP-diacylglycerol to PG. It requires a divalent metal cation cofactor.

References:
PMID 16678169, PMID 21173190, PMID 22409430, PMID 18238778, PMID 16460752, PMID 24549054, PMID 7772607, PMID 14702039, PMID 17974005